Cell Envelope Biosynthesis in Escherichia coli (genome 562.51573)
Subsystem of BiGGr 562_51573, a genome-scale metabolic model of Escherichia coli (genome 562.51573). It holds 54 reactions and 37 genes.
The model file names no subsystems; reactions are grouped by the subsystem or pathway that their identifiers have in BiGG, VMH, KEGG or MetaCyc, so a group may be only a fragment of its pathway.

1. phosphoglucosamine mutase, EC 5.4.2.10
   alpha-D-glucosamine 1-phosphate(1-) <=> alpha-D-glucosamine 6-phosphate(1-)  (cytosol)
   Genes: JMAGHBGH_01577

2. glutamate racemase, EC 5.1.1.3
   D-glutamate(1-) <=> L-glutamate(1-)  (cytosol)
   Genes: JMAGHBGH_00225
   Rhea 12813

3. glucosamine-1-phosphate N-acetyltransferase, EC 2.3.1.157, 2.3.1.4
   acetyl-CoA(4-) + alpha-D-glucosamine 1-phosphate(1-) => N-acetyl-alpha-D-glucosamine 1-phosphate(2-) + coenzyme A(4-) + hydron  (cytosol)
   Genes: JMAGHBGH_03435
   Rhea 13725

4. UDP-N-acetylglucosamine diphosphorylase, EC 2.7.7.23
   N-acetyl-alpha-D-glucosamine 1-phosphate(2-) + hydron + UTP(4-) => diphosphate(3-) + UDP-N-acetyl-alpha-D-glucosamine(2-)  (cytosol)
   Genes: JMAGHBGH_03435
   Rhea 13509

5. UDP-N-acetylglucosamine 2-epimerase, EC 5.1.3.14
   UDP-N-acetyl-alpha-D-glucosamine(2-) <=> UDP-N-acetyl-alpha-D-mannosamine(2-)  (cytosol)
   Genes: JMAGHBGH_00639
   Rhea 17213

6. UDP-N-acetyl-D-mannosamine oxidoreductase, EC 1.1.1.336
   H2O + 2 NAD(1-) + UDP-N-acetyl-alpha-D-mannosamine(2-) => 3 hydron + 2 NADH(2-) + UDP-N-acetyl-alpha-D-mannosaminouronate(3-)  (cytosol)
   Genes: JMAGHBGH_00640
   Rhea 25780

7. GDP-4-oxo-L-fucose reductase, EC 1.1.1.271
   GDP-4-dehydro-6-deoxy-alpha-D-mannose(2-) + hydron + NADPH(4-) => GDP-beta-L-fucose(2-) + NADP(3-)  (cytosol)
   Genes: JMAGHBGH_02148
   Rhea 18885

8. glucose-1-phosphate thymidylyltransferase, EC 2.7.7.24
   dTTP(4-) + D-glucopyranose 1-phosphate(2-) + hydron => dTDP-alpha-D-glucose(2-) + diphosphate(3-)  (cytosol)
   Genes: JMAGHBGH_00642

9. dTDPglucose 4,6-dehydratase, EC 4.2.1.46
   dTDP-alpha-D-glucose(2-) => dTDP-4-dehydro-6-deoxy-alpha-D-glucose(2-) + H2O  (cytosol)
   Genes: JMAGHBGH_00641 or JMAGHBGH_00641
   Rhea 17221

10. dTDP-4-dehydrorhamnose 3,5-epimerase, EC 5.1.3.13
   dTDP-4-dehydro-6-deoxy-alpha-D-glucose(2-) => dTDP-4-dehydro-beta-L-rhamnose(2-)  (cytosol)
   Genes: GAP
   Rhea 16969

11. dTDP-4-dehydrorhamnose reductase, EC 1.1.1.133
   dTDP-4-dehydro-beta-L-rhamnose(2-) + hydron + NADPH(4-) => dTDP-6-deoxy-beta-L-mannose(2-) + NADP(3-)  (cytosol)
   Genes: GAP
   Rhea 21796

12. UDP-N-acetylenolpyruvoylglucosamine reductase, EC 1.3.1.98
   hydron + NADPH(4-) + UDP-N-acetyl-3-O-(1-carboxylatovinyl)-alpha-D-glucosamine(3-) => NADP(3-) + UDP-N-acetyl-alpha-D-muramate(3-)  (cytosol)
   Genes: JMAGHBGH_00609
   Rhea 12248

13. UDP-N-acetylmuramoyl-L-alanine synthetase, EC 6.3.2.8
   L-alanine + ATP(4-) + UDP-N-acetyl-alpha-D-muramate(3-) => ADP(3-) + hydron + phosphate + UDP-N-acetylmuramoyl-L-alaninate(3-)  (cytosol)
   Genes: JMAGHBGH_00739

14. D-alanine-D-alanine ligase (reversible), EC 6.3.2.4
   2 D-alanine + ATP(4-) <=> ADP(3-) + D-alanyl-D-alanine zwitterion + hydron + phosphate  (cytosol)
   Genes: JMAGHBGH_04846 or JMAGHBGH_00738
   Rhea 11224

15. UDP-N-acetylmuramoyl-L-alanyl-D-glutamyl-meso-2,6-diaminopimeloyl-D-alanyl-D-alanine synthetase, EC 6.3.2.10
   D-alanyl-D-alanine zwitterion + ATP(4-) + UDP-N-acetyl-alpha-D-muramoyl-L-alanyl-D-gamma-glutamyl-meso-2,6-diaminoheptanedioate(4-) => ADP(3-) + hydron + phosphate + UDP-N-acetylmuramoyl-L-alanyl-gamma-D-glutamyl-meso-2,6-diaminopimeloyl-D-alanyl-D-alaninate(4-)  (cytosol)
   Genes: JMAGHBGH_00744
   Rhea 28374

16. UTP-glucose-1-phosphate uridylyltransferase (irreversible), EC 2.7.7.64, 2.7.7.9
   D-glucopyranose 1-phosphate(2-) + hydron + UTP(4-) => diphosphate(3-) + UDP-alpha-D-glucose(2-)  (cytosol)
   Genes: JMAGHBGH_04340

17. UDPglucose 6-dehydrogenase, EC 1.1.1.22
   H2O + 2 NAD(1-) + UDP-alpha-D-glucose(2-) => 3 hydron + 2 NADH(2-) + UDP-alpha-D-glucuronate(3-)  (cytosol)
   Genes: JMAGHBGH_04925
   Rhea 23596

18. mannose-1-phosphate guanylyltransferase (GDP), EC 2.7.7.22
   GDP(3-) + hydron + alpha-D-mannose 1-phosphate(2-) => GDP-alpha-D-mannose(2-) + phosphate  (cytosol)
   Genes: JMAGHBGH_02145
   Rhea 12905

19. GDP-mannose mannosyl hydrolase
   GDP-alpha-D-mannose(2-) + H2O => GDP(3-) + hydron + D-mannopyranose  (cytosol)
   Genes: JMAGHBGH_02147
   Rhea 28102

20. GDP-mannose phyrophosphatase, EC 3.6.1.-, 3.6.1.21
   GDP-alpha-D-mannose(2-) + H2O => guanosine 5'-monophosphate(2-) + 2 hydron + alpha-D-mannose 1-phosphate(2-)  (cytosol)
   Genes: JMAGHBGH_03051
   Rhea 27978

21. undecaprenyl-phosphate glucose phosphotransferase
   ditrans,polycis-undecaprenyl phosphate(2-) + UDP-alpha-D-glucose(2-) <=> alpha-D-glucosyl ditrans,polycis-undecaprenyl diphosphate(2-) + uridine 5'-monophosphate(2-)  (cytosol)
   Genes: JMAGHBGH_04908
   Rhea 28126

22. phospho-N-acetylmuramoyl-pentapeptide-transferase (meso-2,6-diaminopimelate), EC 2.7.8.13
   ditrans,polycis-undecaprenyl phosphate(2-) + UDP-N-acetylmuramoyl-L-alanyl-gamma-D-glutamyl-meso-2,6-diaminopimeloyl-D-alanyl-D-alaninate(4-) => undecaprenyldiphospho-N-acetylmuramoyl-L-alanyl-D-gamma-glutamyl-meso-2,6-diaminopimeloyl-D-alanyl-D-alanine(4-) + uridine 5'-monophosphate(2-)  (cytosol)
   Genes: JMAGHBGH_00743
   Rhea 28386

23. UDP-N-acetylglucosamine-N-acetylmuramyl-(pentapeptide)pyrophosphoryl-undecaprenol N-acetylglucosamine transferase, EC 2.4.1.227
   UDP-N-acetyl-alpha-D-glucosamine(2-) + undecaprenyldiphospho-N-acetylmuramoyl-L-alanyl-D-gamma-glutamyl-meso-2,6-diaminopimeloyl-D-alanyl-D-alanine(4-) => hydron + undecaprenyldiphospho-N-acetyl-(N-acetylglucosaminyl)muramoyl-L-alanyl-D-gamma-glutamyl-meso-2,6-diaminopimeloyl-D-alanyl-D-alanine(4-) + UDP(3-)  (cytosol)
   Genes: JMAGHBGH_00740
   Rhea 31227

24. UDP-N-acetylmuramoyl-L-alanyl-D-glutamate synthetase, EC 6.3.2.9
   ATP(4-) + D-glutamate(1-) + UDP-N-acetylmuramoyl-L-alaninate(3-) => ADP(3-) + hydron + phosphate + UDP-N-acetyl-alpha-D-muramoyl-L-alanyl-D-glutamate(4-)  (cytosol)
   Genes: JMAGHBGH_00742

25. UDP-N-acetylmuramoyl-L-alanyl-D-glutamyl-meso-2,6-diaminopimelate synthetase, EC 6.3.2.13
   meso-2,6-diaminopimelic acid dizwitterion + ATP(4-) + UDP-N-acetyl-alpha-D-muramoyl-L-alanyl-D-glutamate(4-) => ADP(3-) + hydron + phosphate + UDP-N-acetyl-alpha-D-muramoyl-L-alanyl-D-gamma-glutamyl-meso-2,6-diaminoheptanedioate(4-)  (cytosol)
   Genes: JMAGHBGH_00745
   Rhea 23676

26. UDP-N-acetyl-D-mannosaminuronic acid transferase, EC 2.4.1.180
   UDP-N-acetyl-alpha-D-mannosaminouronate(3-) + N-acetyl-alpha-D-glucosaminyl-1-diphospho-ditrans,polycis-undecaprenol(2-) => hydron + UDP(3-) + beta-D-ManNAcA-(1->4)-alpha-D-GlcNAc-1-diphospho-ditrans,polycis-undecaprenol(3-)  (cytosol)
   Genes: JMAGHBGH_00648
   Rhea 28366

27. UDP-N-acetylglucosamine:undecaprenylphosphate N-acetylglucosamine -1-phosphate transferase
   UDP-N-acetyl-alpha-D-glucosamine(2-) + ditrans,polycis-undecaprenyl phosphate(2-) => uridine 5'-monophosphate(2-) + N-acetyl-alpha-D-glucosaminyl-1-diphospho-ditrans,polycis-undecaprenol(2-)  (cytosol)
   Genes: JMAGHBGH_00637
   Rhea 28090

28. fatty-acid-CoA ligase (hexadecanoate transport via vectoral Co-A coupling)
   ATP(4-) [cytosol] + coenzyme A(4-) [cytosol] + hydron [periplasm] + hexadecanoate [periplasm] => adenosine 5'-monophosphate(2-) [cytosol] + hydron [cytosol] + palmitoyl-CoA(4-) [cytosol] + diphosphate(3-) [cytosol]
   Genes: JMAGHBGH_01922 or JMAGHBGH_02020

29. fatty-acid-CoA thioesterase (hexadecanoate), EC 3.1.2.2, 3.1.2.22
   H2O + palmitoyl-CoA(4-) => coenzyme A(4-) + hydron + hexadecanoate  (cytosol)
   Genes: JMAGHBGH_04776
   Rhea 16645

30. fatty-acid-CoA ligase (octadecanoate transport via vectoral Co-A coupling)
   ATP(4-) [cytosol] + coenzyme A(4-) [cytosol] + hydron [periplasm] + octadecanoate [periplasm] => adenosine 5'-monophosphate(2-) [cytosol] + hydron [cytosol] + diphosphate(3-) [cytosol] + stearoyl-CoA(4-) [cytosol]
   Genes: JMAGHBGH_01922 or JMAGHBGH_02020

31. fatty-acid-CoA thioesterase (octadecanoate), EC 3.1.2.2
   H2O + stearoyl-CoA(4-) => coenzyme A(4-) + hydron + octadecanoate  (cytosol)
   Genes: JMAGHBGH_04776
   Rhea 30139

32. fatty-acid-CoA ligase (octanoate transport via vectoral Co-A coupling)
   ATP(4-) [cytosol] + coenzyme A(4-) [cytosol] + hydron [periplasm] + octanoate [periplasm] => adenosine 5'-monophosphate(2-) [cytosol] + hydron [cytosol] + octanoyl-CoA(4-) [cytosol] + diphosphate(3-) [cytosol]
   Genes: JMAGHBGH_02020 or JMAGHBGH_01922

33. fatty-acid-CoA thioesterase (octanoate)
   H2O + octanoyl-CoA(4-) => coenzyme A(4-) + hydron + octanoate  (cytosol)
   Genes: JMAGHBGH_04776
   Rhea 30143

34. fatty-acid-CoA ligase (hexanoate transport via vectoral Co-A coupling)
   ATP(4-) [cytosol] + coenzyme A(4-) [cytosol] + hydron [periplasm] + hexanoate [periplasm] => adenosine 5'-monophosphate(2-) [cytosol] + hydron [cytosol] + hexanoyl-CoA(4-) [cytosol] + diphosphate(3-) [cytosol]
   Genes: JMAGHBGH_02020 or JMAGHBGH_01922

35. fatty-acid-CoA thioesterase (hexanoate)
   H2O + hexanoyl-CoA(4-) => coenzyme A(4-) + hydron + hexanoate  (cytosol)
   Genes: JMAGHBGH_04776
   Rhea 40115

36. fatty-acid-CoA ligase (decanoate transport via vectoral Co-A coupling)
   ATP(4-) [cytosol] + coenzyme A(4-) [cytosol] + decanoate [periplasm] + hydron [periplasm] => adenosine 5'-monophosphate(2-) [cytosol] + decanoyl-CoA(4-) [cytosol] + hydron [cytosol] + diphosphate(3-) [cytosol]
   Genes: JMAGHBGH_02020 or JMAGHBGH_01922

37. fatty-acid-CoA thioesterase (decanoate), EC 3.1.2.2
   decanoyl-CoA(4-) + H2O => coenzyme A(4-) + decanoate + hydron  (cytosol)
   Genes: JMAGHBGH_04776
   Rhea 40059

38. fatty-acid-CoA ligase (dodecanoate transport via vectoral Co-A coupling)
   ATP(4-) [cytosol] + coenzyme A(4-) [cytosol] + dodecanoate [periplasm] + hydron [periplasm] => adenosine 5'-monophosphate(2-) [cytosol] + lauroyl-CoA(4-) [cytosol] + hydron [cytosol] + diphosphate(3-) [cytosol]
   Genes: JMAGHBGH_01922 or JMAGHBGH_02020

39. fatty-acid-CoA thioesterase (dodecanoate), EC 3.1.2.2
   lauroyl-CoA(4-) + H2O => coenzyme A(4-) + dodecanoate + hydron  (cytosol)
   Genes: JMAGHBGH_04776
   Rhea 30135

40. fatty-acid-CoA ligase (tetradecanoate transport via vectoral Co-A coupling)
   ATP(4-) [cytosol] + coenzyme A(4-) [cytosol] + hydron [periplasm] + tetradecanoate [periplasm] => adenosine 5'-monophosphate(2-) [cytosol] + hydron [cytosol] + diphosphate(3-) [cytosol] + myristoyl-CoA(4-) [cytosol]
   Genes: JMAGHBGH_01922 or JMAGHBGH_02020

41. fatty-acid-CoA thioesterase (tetradecanoate), EC 3.1.2.2
   H2O + myristoyl-CoA(4-) => coenzyme A(4-) + hydron + tetradecanoate  (cytosol)
   Genes: JMAGHBGH_04776
   Rhea 40119

42. fatty-acid-CoA ligase (octadecenoate transport via vectoral Co-A coupling)
   ATP(4-) [cytosol] + coenzyme A(4-) [cytosol] + hydron [periplasm] + oleate [periplasm] => adenosine 5'-monophosphate(2-) [cytosol] + hydron [cytosol] + oleoyl-CoA(4-) [cytosol] + diphosphate(3-) [cytosol]
   Genes: JMAGHBGH_02020 or JMAGHBGH_01922

43. fatty-acid-CoA thioesterase (octadecenoate)
   H2O + oleoyl-CoA(4-) => coenzyme A(4-) + hydron + oleate  (cytosol)
   Genes: JMAGHBGH_04776
   Rhea 40139

44. fatty-acid-CoA ligase (tetradecenoate transport via vectoral Co-A coupling)
   ATP(4-) [cytosol] + coenzyme A(4-) [cytosol] + hydron [periplasm] + myristoleate [periplasm] => adenosine 5'-monophosphate(2-) [cytosol] + hydron [cytosol] + diphosphate(3-) [cytosol] + (9Z)-myristoleoyl-CoA(4-) [cytosol]
   Genes: JMAGHBGH_01922 or JMAGHBGH_02020

45. fatty-acid-CoA thioesterase (tetradecenoate)
   H2O + (9Z)-myristoleoyl-CoA(4-) => coenzyme A(4-) + hydron + myristoleate  (cytosol)
   Genes: JMAGHBGH_04776
   Rhea 40135

46. fatty-acid-CoA ligase (hexadecenoate transport via vectoral Co-A coupling)
   ATP(4-) [cytosol] + coenzyme A(4-) [cytosol] + hydron [periplasm] + palmitoleate [periplasm] => adenosine 5'-monophosphate(2-) [cytosol] + hydron [cytosol] + palmitoleoyl-CoA(4-) [cytosol] + diphosphate(3-) [cytosol]
   Genes: JMAGHBGH_02020 or JMAGHBGH_01922

47. fatty-acid-CoA thioesterase (hexadecenoate)
   H2O + palmitoleoyl-CoA(4-) => coenzyme A(4-) + hydron + palmitoleate  (cytosol)
   Genes: JMAGHBGH_04776
   Rhea 40131

48. glutamine-fructose-6-phosphate transaminase, EC 2.6.1.16
   beta-D-fructofuranose 6-phosphate(2-) + L-glutamine => alpha-D-glucosamine 6-phosphate(1-) + L-glutamate(1-)  (cytosol)
   Genes: JMAGHBGH_03434

49. Ethanolamine ammonia-lyase, EC 4.3.1.7
   ethanolaminium(1+) => acetaldehyde + ammonium  (cytosol)
   Genes: JMAGHBGH_03034 and JMAGHBGH_03033
   Rhea 15313

50. myo-inositol 1-phosphatase, EC 3.1.3.25
   H2O + 1D-myo-inositol 1-phosphate(2-) => myo-inositol + phosphate  (cytosol)
   Genes: JMAGHBGH_03111
   Rhea 27670

51. undecaprenyl-diphosphatase
   H2O + ditrans,polycis-undecaprenyl diphosphate(3-) => hydron + phosphate + ditrans,polycis-undecaprenyl phosphate(2-)  (cytosol)
   Genes: JMAGHBGH_02907 or JMAGHBGH_04297 or JMAGHBGH_01419
   Rhea 28094

52. undecaprenyl-diphosphatase (periplasm)
   H2O + ditrans,polycis-undecaprenyl diphosphate(3-) => hydron + phosphate + ditrans,polycis-undecaprenyl phosphate(2-)  (periplasm)
   Genes: JMAGHBGH_04297 or JMAGHBGH_01419 or JMAGHBGH_02907
   Rhea 28094

53. 5-keto-4-deoxyuronate isomerase
   5-dehydro-4-deoxy-D-glucuronate => 3-deoxy-D-glycero-hexo-2,5-diulosonate  (cytosol)
   Genes: JMAGHBGH_04062
   Rhea 23896

54. UDPgalactopyranose mutase, EC 5.4.99.9
   UDP-alpha-D-galactose(2-) => UDP-alpha-D-galactofuranose(2-)  (cytosol)
   Genes: GAP
   Rhea 24132